One subsystem of Path2Models BMID000000141847, a genome-scale metabolic model of Listeria monocytogenes serotype 4b (strain CLIP80459): 2 reactions and 3 genes.
The model assigns no subsystems; reactions are grouped by the KEGG pathway of their KEGG reaction, so a group may be only a fragment of its pathway. Arrows are two-way because the pipeline did not curate directions.

1. acetaldehyde:NAD+ oxidoreductase (CoA-acetylating), EC 1.2.1.10
   H(+) + NADH(2-) + acetyl-CoA(4-) <=> CoA + acetaldehyde + NAD(+)  (intracellular)
   Genes: Lm4b_01645 or MetaCyc_GJF9_1772_MONOMER

2. R03966, EC 5.3.2.-, 5.3.2.6
   (3E)-2-oxohex-3-enedioate <=> (3E)-2-oxohex-3-enedioate  (intracellular)
   Genes: Lm4b_02532

Subsystem: Dioxin degradation